Pyrimidine metabolism in Microcystis aeruginosa PCC 9809
Subsystem of Microcystis_aeruginosa_PCC_9809_net_KBase_model (jackmeersman/ComputationalBiologyResearch), a genome-scale metabolic model of Microcystis aeruginosa PCC 9809. It holds 38 reactions and 39 genes.
The model file names no subsystems; reactions are grouped by the subsystem or pathway that their identifiers have in BiGG, VMH, KEGG or MetaCyc, so a group may be only a fragment of its pathway.

reaction | equation | compartment | EC | gene rule | PMID
rxn00364_c0: ATP:CMP phosphotransferase | ATP + CMP + H+ <=> ADP + CDP | cytosol_0 | 2.7.4.14, 2.7.4.25 | kb|g.24956.CDS.1134 | -
rxn06076_c0: 2'-Deoxycytidine diphosphate:oxidized-thioredoxin 2'-oxidoreductase | CDP + trdrd => H2O + dCDP + trdox | cytosol_0 | 1.17.4.1 | ((kb|g.24956.CDS.4726)) or ((kb|g.24956.CDS.4804)) | -
rxn01673_c0: ATP dCDP phosphotransferase | ATP + dCDP <=> ADP + dCTP | cytosol_0 | 2.7.4.6 | kb|g.24956.CDS.1058 | -
rxn05059_c0: dCTP aminohydrolase (dUMP-forming) | 2 H2O + dCTP <=> PPi + NH3 + H+ + dUMP | cytosol_0 | 3.5.4.30 | kb|g.24956.CDS.3900 | -
rxn01517_c0: ATP dUMP phosphotransferase | ATP + H+ + dUMP <=> ADP + dUDP | cytosol_0 | 2.7.4.4, 2.7.4.9 | ((kb|g.24956.CDS.3549)) or ((kb|g.24956.CDS.4515)) | -
rxn01678_c0: ATP dUDP phosphotransferase | ATP + dUDP <=> ADP + dUTP | cytosol_0 | 2.7.4.6 | kb|g.24956.CDS.1058 | -
rxn01519_c0: dUTP nucleotidohydrolase | H2O + dUTP => PPi + 2 H+ + dUMP | cytosol_0 | 3.6.1.19, 3.6.1.23 | kb|g.24956.CDS.2487 | -
rxn01521_c0: 2 Deoxyuridine 5 monophosphate phosphohydrolase | H2O + dUMP => Phosphate + Deoxyuridine | cytosol_0 | 3.1.3.5 | ((kb|g.24956.CDS.2657)) or ((kb|g.24956.CDS.4071)) | -
rxn01520_c0: 5,10-Methylenetetrahydrofolate:dUMP C-methyltransferase | 5-10-Methylenetetrahydrofolate + dUMP => dTMP + Dihydrofolate | cytosol_0 | 2.1.1.45 | kb|g.24956.CDS.5216 | -
rxn01145_c0: Thymidylate 5'-phosphohydrolase | H2O + dTMP => Phosphate + Thymidine | cytosol_0 | 3.1.3.35, 3.1.3.5 | kb|g.24956.CDS.2657 | -
rxn01513_c0: ATP:dTMP phosphotransferase | ATP + H+ + dTMP <=> ADP + dTDP | cytosol_0 | 2.7.4.12, 2.7.4.13, 2.7.4.9 | kb|g.24956.CDS.1818 or kb|g.24956.CDS.5255 | -
rxn01512_c0: ATP dTDP phosphotransferase | ATP + dTDP <=> ADP + TTP | cytosol_0 | 2.7.4.6 | kb|g.24956.CDS.1058 | -
rxn01219_c0: ATP dCMP phosphotransferase | ATP + H+ + dCMP <=> ADP + dCDP | cytosol_0 | 2.7.4.14, 2.7.4.25 | kb|g.24956.CDS.1134 | -
rxn05289_c0: NADPH oxidized thioredoxin oxidoreductase | NADPH + H+ + trdox <=> NADP + trdrd | cytosol_0 | 1.6.4.5, 1.8.1.9 | kb|g.24956.CDS.79 | -
rxn06075_c0: 2 Deoxyuridine 5 diphosphate oxidized thioredoxin 2 oxidoreductase | UDP + trdrd => H2O + dUDP + trdox | cytosol_0 | 1.17.4.1 | ((kb|g.24956.CDS.4726)) or ((kb|g.24956.CDS.4804)) | -
rxn00409_c0: ATP CDP phosphotransferase | ATP + CDP <=> ADP + CTP | cytosol_0 | 2.7.4.6 | kb|g.24956.CDS.1058 | -
rxn00410_c0: UTP:ammonia ligase(ADP-forming) | ATP + NH3 + UTP <=> ADP + Phosphate + CTP + 2 H+ | cytosol_0 | 6.3.4.2 | ((kb|g.24956.CDS.3417)) or ((kb|g.24956.CDS.2288)) | -
rxn01218_c0: 2'-Deoxycytidine 5'-monophosphate phosphohydrolase | H2O + dCMP => Phosphate + Deoxycytidine | cytosol_0 | 3.1.3.-, 3.1.3.5 | kb|g.24956.CDS.2657 | -
rxn01800_c0: Deoxycytidine aminohydrolase | H2O + H+ + Deoxycytidine => NH3 + Deoxyuridine | cytosol_0 | 3.5.4.14, 3.5.4.5 | ((kb|g.24956.CDS.3900)) or ((kb|g.24956.CDS.3178)) | -
rxn00717_c0: Cytosine aminohydrolase | H2O + H+ + Cytosine => NH3 + Uracil | cytosol_0 | 3.5.4.1 | kb|g.24956.CDS.510 | -
rxn00776_c0: uracil hydro lyase adding D ribose 5 phosphatepseudouridine 5 phosphate forming | Uracil + ribose-5-phosphate => H2O + Pseudouridine 5'-phosphate | cytosol_0 | 3.2.-.-, 4.2.1.70 | ((kb|g.24956.CDS.257) and (kb|g.24956.CDS.4121)) or ((kb|g.24956.CDS.1641) and (kb|g.24956.CDS.1106) and (kb|g.24956.CDS.4803) and (kb|g.24956.CDS.3632 or kb|g.24956.CDS.196)) | -
rxn00711_c0: UMP diphosphate phospho alpha D ribosyltransferase | Uracil + PRPP => PPi + H+ + UMP | cytosol_0 | 2.4.2.9 | kb|g.24956.CDS.4116 | -
rxn00708_c0: Uridine 5'-monophosphate phosphohydrolase | H2O + UMP => Phosphate + Uridine | cytosol_0 | 3.1.3.5 | kb|g.24956.CDS.2657 | -
rxn01366_c0: Uridine phosphate alpha D ribosyltransferase | Phosphate + Uridine <=> Uracil + Ribose 1-phosphate | cytosol_0 | 2.4.2.2, 2.4.2.3 | kb|g.24956.CDS.3902 | -
rxn00119_c0: ATP UMP phosphotransferase | ATP + H+ + UMP <=> ADP + UDP | cytosol_0 | 2.7.4.14, 2.7.4.22, 2.7.4.4 | ((kb|g.24956.CDS.3549)) or ((kb|g.24956.CDS.1659)) or ((kb|g.24956.CDS.4515)) | -
rxn01362_c0: Orotidine 5 phosphate diphosphate phospho alpha D ribosyl transferase | PRPP + Orotate => PPi + H+ + Orotidylic acid | cytosol_0 | 2.4.2.10 | ((kb|g.24956.CDS.4982 or kb|g.24956.CDS.1650)) or ((kb|g.24956.CDS.3996)) | -
rxn00710_c0: orotidine 5 phosphate carboxy lyase UMP forming | H+ + Orotidylic acid => CO2 + UMP | cytosol_0 | 4.1.1.23 | kb|g.24956.CDS.2187 or kb|g.24956.CDS.2167 or kb|g.24956.CDS.4982 | -
rxn01465_c0: (S)-Dihydroorotate amidohydrolase | H2O + S-Dihydroorotate <=> H+ + N-Carbamoyl-L-aspartate | cytosol_0 | 3.5.2.3 | kb|g.24956.CDS.890 or kb|g.24956.CDS.3861 | -
rxn00363_c0: Cytidine-5'-monophosphate phosphohydrolase | H2O + CMP => Phosphate + Cytidine | cytosol_0 | 3.1.3.5, 3.1.3.91 | kb|g.24956.CDS.2657 | -
rxn00707_c0: ITP:cytidine 5'-phosphotransferase | ITP + Cytidine <=> CMP + H+ + IDP | cytosol_0 | 2.7.1.48 | kb|g.24956.CDS.1134 | -
rxn01368_c0: Cytidine aminohydrolase | H2O + H+ + Cytidine => NH3 + Uridine | cytosol_0 | 3.5.4.5 | ((kb|g.24956.CDS.3900)) or ((kb|g.24956.CDS.3178)) | -
rxn01025_c0: 5-Methylcytosine aminohydrolase | H2O + H+ + 5-Methylcytosine => NH3 + Thymine | cytosol_0 | 3.5.4.1 | kb|g.24956.CDS.510 | -
rxn00414_c0: hydrogen carbonate L glutamine amido ligase ADP forming carbamate phosphorylating | H2O + 2 ATP + L-Glutamine + H2CO3 => 2 ADP + Phosphate + L-Glutamate + 2 H+ + Carbamoylphosphate | cytosol_0 | 6.3.5.5 | (kb|g.24956.CDS.618) and (kb|g.24956.CDS.4216) | -
rxn01018_c0: Carbamoyl-phosphate:L-aspartate carbamoyltransferase | L-Aspartate + Carbamoylphosphate => Phosphate + H+ + N-Carbamoyl-L-aspartate | cytosol_0 | 2.1.3.2 | kb|g.24956.CDS.119 | -
rxn01626_c0: 5,6-Dihydrouracil amidohydrolase | H2O + Hydrouracil => H+ + 3-Ureidopropanoate | cytosol_0 | 3.5.2.2 | kb|g.24956.CDS.3160 | -
rxn02190_c0: 5,6-Dihydrothymine amidohydrolase | H2O + Dihydrothymine => H+ + 3-Ureidoisobutyrate | cytosol_0 | 3.5.2.2 | kb|g.24956.CDS.3160 | -
rxn00117_c0: ATP UDP phosphotransferase | ATP + UDP <=> ADP + UTP | cytosol_0 | 2.7.4.6 | kb|g.24956.CDS.1058 | -
rxn00412_c0: UTP L glutamine amido ligase ADP forming | H2O + ATP + L-Glutamine + UTP => ADP + Phosphate + L-Glutamate + CTP + 2 H+ | cytosol_0 | 6.3.4.2 | ((kb|g.24956.CDS.3417)) or ((kb|g.24956.CDS.2288)) | -